Pyruvate metabolism in Haemophilus influenzae R2866
Subsystem of AGORA2 Haemophilus influenzae R2866, a genome-scale metabolic model of Haemophilus influenzae R2866, version 2.01. It holds 16 reactions and 17 genes.
Reactions are grouped by the subsystem they have in other AGORA2 strains.

- Acetate + ATP <=> Acetyl phosphate + ADP in the cytoplasm. acetate kinase (EC 2.7.2.1), encoded by R2866_RS06010.
- Acetyl-CoA + phosphate <=> Acetyl phosphate + CoA in the cytoplasm. phosphotransacetylase (EC 2.3.1.8), encoded by R2866_RS06015.
- CO2 + NADH + Succinyl-CoA => 2-Oxoglutarate + CoA + NAD+ in the cytoplasm. 2-Oxogluterate synthase (EC 1.2.4.2, 1.8.1.4, 2.3.1.61), encoded by R2866_RS03975 or R2866_RS03980.
- 2 Ferricytochrome c + L-lactate => 2 Ferrocytochrome C + 2 H+ + Pyruvate in the cytoplasm. L-Lactate dehydrogenase, irreversible, encoded by R2866_RS03570.
- D-lactate + NAD+ <=> H+ + NADH + Pyruvate in the cytoplasm. D-Lactate Dehydrogenase (EC 1.1.1.28), encoded by R2866_RS04040 or R2866_RS03105.
- CoA + Pyruvate => Acetyl-CoA + Formate in the cytoplasm. pyruvate formate lyase (EC 2.3.1.54), encoded by R2866_RS03455 or R2866_RS02045 or R2866_RS02050.
- Acetyl-CoA + Carboxybiotin-carboxyl-carrier protein => Holocarboxylase (biotin covalent bound to Lys residue of apoC) + Malonyl-CoA in the cytoplasm. Acetyl-CoA:carbon-dioxide ligase (ADP-forming) (EC 6.4.1.2), encoded by R2866_RS00840 and R2866_RS04245.
- L-lactate + Ubiquinone-8 => Pyruvate + Ubiquinol-8 in the cytoplasm. L-Lactate dehydrogenase (ubiquinone) (EC 1.1.2.3), encoded by R2866_RS03570.
- L-lactate + Menaquinone 8 => Menaquinol 8 + Pyruvate in the cytoplasm. L-Lactate dehydrogenase (menaquinone) (EC 1.1.2.3), encoded by R2866_RS03570.
- L-malate + NADP+ => CO2 + NADPH + Pyruvate in the cytoplasm. Malic Enzyme (NADP) (EC 1.1.1.40), encoded by R2866_RS04180.
- Dihydroxyacetone phosphate => methylglyoxal + phosphate in the cytoplasm. Methylglyoxal Synthase (EC 4.2.3.3), encoded by R2866_RS04130.
- Reduced glutathione + methylglyoxal => (R)-S-lactoylglutathionate(1-) in the cytoplasm. Lactoylglutathione Lyase (EC 4.4.1.5), encoded by R2866_RS01255.
- H2O + (R)-S-lactoylglutathionate(1-) => Reduced glutathione + H+ + D-lactate in the cytoplasm. Hydroxyacylglutathione Hydrolase (EC 3.1.2.6), encoded by R2866_RS04285.
- 2 Ferricytochrome c + D-lactate => 2 Ferrocytochrome C + 2 H+ + Pyruvate in the cytoplasm. D-Lactate dehydrogenase irreversible (EC 1.1.2.4, 1.1.2.5), encoded by R2866_RS04040 or R2866_RS03105.
- D-lactate + Ubiquinone-8 => Pyruvate + Ubiquinol-8 in the cytoplasm. D-lactate dehydrogenase (EC 1.1.2.4), encoded by R2866_RS03105 or R2866_RS04040.
- H+ + Oxaloacetate + phosphate <=> CO2 + H2O + Phosphoenolpyruvate in the cytoplasm. phosphoenolpyruvate carboxylase, reversible (EC 4.1.1.31), encoded by R2866_RS05885.